A KEGG organism pathway
Organism: Bacillus sp. WR11 (Prokaryotes > Bacteria > Bacilli > Bacillus)
Genes are placed on KEGG's reference pathway by orthology. The organism may not use every step.
Only part of this genome's gene assignments is listed here.

## Reactions
- Formaldehyde => Formate. Formaldehyde + NAD+ + H2O <=> Formate + NADH + H+ (R00604, EC 1.2.1.46). Catalysed by glutathione-independent formaldehyde dehydrogenase: fdhA (D9C22_21610).
- trans-3-Chloro-2-propene-1-ol => trans-3-Chloroallyl aldehyde. trans-3-Chloro-2-propene-1-ol + NAD+ <=> trans-3-Chloroallyl aldehyde + NADH + H+ (R05233, EC 1.1.1.1). Catalysed by S-(hydroxymethyl)glutathione dehydrogenase / alcohol dehydrogenase: D9C22_14425.
- cis-3-Chloro-2-propene-1-ol => cis-3-Chloroallyl aldehyde. cis-3-Chloro-2-propene-1-ol + NAD+ <=> cis-3-Chloroallyl aldehyde + NADH + H+ (R05234, EC 1.1.1.1). Catalysed by S-(hydroxymethyl)glutathione dehydrogenase / alcohol dehydrogenase: D9C22_14425.

The pathway described above: Chloroalkane and chloroalkene degradation - Bacillus sp. WR11
KEGG pathway bawr00625
Class: Metabolism > Xenobiotics biodegradation and metabolism
